One subsystem of 1196163.3 (emmamglass/PATHGENN), a genome-scale metabolic model of Listeria monocytogenes serotype 1/2b str. 10-0810: 10 reactions and 11 genes.
The model file names no subsystems; reactions are grouped by the subsystem or pathway that their identifiers have in BiGG, VMH, KEGG or MetaCyc, so a group may be only a fragment of its pathway.
Gene identifiers with a prefix, such as lmc:Lm4b_00334, appear to be sequence matches in KEGG and can belong to other species.

1. Thiamin Hydrolase, EC 3.5.99.2
   Toxopyrimidine + 4-Methyl-5--2-hydroxyethyl-thiazole → Thiamin + H2O  (cytosol)
   Genes: lmc:Lm4b_00334

2. Thiamine Pyrophosphokinase, EC 2.7.6.2
   ATP + Thiamin ⇌ AMP + TPP + H+  (cytosol)
   Genes: lmc:Lm4b_01833

3. Thiamin Diphosphate Phosphohydrolase, EC 3.6.1.15
   H2O + TPP ⇌ Phosphate + H+ + Thiamine phosphate  (cytosol)
   Genes: lmf:LMOf2365_1349 or lmf:LMOf2365_1847 or psuu:Psuf_007680

4. Rxnqt-4191.D, EC 3.1.3.-, 3.1.3.100, 3.1.3.2
   Thiamine phosphate + H2O → Phosphate + H+ + Thiamin  (cytosol)
   Genes: llm:llmg_1854 or lmf:LMOf2365_1349 or lmf:LMOf2365_1847 or psuu:Psuf_007680

5. Tmp-Ppase, EC 2.5.1.3
   H+ + 4-Methyl-5--2-phosphoethyl-thiazole + 4-Amino-2-methyl-5-diphosphomethylpyrimidine ⇌ PPi + Thiamine phosphate  (cytosol)
   Genes: lmc:Lm4b_00337

6. ATP:thiamine phosphotransferase, EC 2.7.1.89
   ADP + Thiamine phosphate → ATP + Thiamin  (cytosol)
   Genes: psky:A6B44_06485

7. 1-Deoxy-D-Xylulose-5-Phosphate Synthase, EC 2.2.1.7
   Pyruvate + H+ + Glyceraldehyde3-phosphate → 1-deoxy-D-xylulose5-phosphate + CO2  (cytosol)
   Genes: lmf:LMOf2365_1382

8. Hydroxyethylthiazole Kinase, EC 2.7.1.50
   ATP + 4-Methyl-5--2-hydroxyethyl-thiazole ⇌ 4-Methyl-5--2-phosphoethyl-thiazole + ADP + H+  (cytosol)
   Genes: lmc:Lm4b_00335

9. Hydroxymethylpyrimidine Kinase (Phosphorylating), EC 2.7.1.49
   ATP + Toxopyrimidine ⇌ ADP + H+ + 4-Amino-5-phosphomethyl-2-methylpyrimidine  (cytosol)
   Genes: lmot:LMOSLCC2540_0329

10. Hydroxymethylpyrimidine Phosphokinase, EC 2.7.4.7
   4-Amino-5-phosphomethyl-2-methylpyrimidine + ATP ⇌ 4-Amino-2-methyl-5-diphosphomethylpyrimidine + ADP  (cytosol)
   Genes: lmot:LMOSLCC2540_0329

Subsystem: Thiamine metabolism